Folate biosynthesis in Chlamydia trachomatis E/SotonE4
Subsystem of Path2Models BMID000000142812, a genome-scale metabolic model of Chlamydia trachomatis E/SotonE4. It holds 13 reactions and 6 genes.
The model assigns no subsystems; reactions are grouped by the KEGG pathway of their KEGG reaction, so a group may be only a fragment of its pathway. Arrows are two-way because the pipeline did not curate directions.

1. dihydrofolate:NAD+ oxidoreductase (MNXR14999_i), EC 1.5.1.3
   H(+) + NADH(2-) + folate ⇌ dihydrofolate(2-) + NAD(+)  (intracellular)
   Genes: SOTONE4_00647

2. 5,6,7,8-tetrahydrofolate:NAD+ oxidoreductase (MNXR14705_i), EC 1.5.1.3
   H(+) + NADH(2-) + dihydrofolate(2-) ⇌ (6S)-5,6,7,8-tetrahydrofolate + NAD(+)  (intracellular)
   Genes: SOTONE4_00647

3. 5,6,7,8-tetrahydrofolate:NAD+ oxidoreductase (MNXR14706_i), EC 1.5.1.3
   2 H(+) + 2 NADH(2-) + folate ⇌ (6S)-5,6,7,8-tetrahydrofolate + 2 NAD(+)  (intracellular)
   Genes: SOTONE4_00647

4. 5,6,7,8-tetrahydrofolate:NADP+ oxidoreductase (MNXR1561_i), EC 1.5.1.3
   H(+) + dihydrofolate(2-) + NADPH ⇌ NADP(+) + (6S)-5,6,7,8-tetrahydrofolate  (intracellular)
   Genes: SOTONE4_00647 or MetaCyc_GJU4_645_MONOMER

5. dihydrofolate:NADP+ oxidoreductase (MNXR2269_i), EC 1.5.1.3
   H(+) + NADPH + folate ⇌ dihydrofolate(2-) + NADP(+)  (intracellular)
   Genes: SOTONE4_00647

6. 7,8-dihydropteroate:L-glutamate ligase (ADP-forming) (MNXR32670_i), EC 6.3.2.12, 6.3.2.17
   H(+) + dihydrofolate(2-) + ADP + phosphate ⇌ ATP + L-glutamate + 7,8-dihydropteroate  (intracellular)

7. 2-amino-4-hydroxy-6-hydroxymethyl-7,8-dihydropteridine-diphosphate:4-aminobenzoate 2-amino-4-hydroxydihydropteridine-6-methenyltransferase (MNXR55231_i), EC 2.5.1.15
   2-Amino-4-hydroxy-6-hydroxymethyl-7,8-dihydropteridine diphosphate + 4-aminobenzoate ⇌ diphosphate(3-) + 7,8-dihydropteroate  (intracellular)
   Genes: SOTONE4_00648

8. 2-amino-4-hydroxy-6-hydroxymethyl-7,8-dihydropteridine:4-aminobenzoate 2-amino-4-hydroxydihydropteridine-6-methenyltransferase (MNXR1587_i), EC 2.5.1.15
   H2O + 7,8-dihydropteroate ⇌ 4-aminobenzoate + 2-amino-6-(hydroxymethyl)-7,8-dihydropteridin-4-ol  (intracellular)
   Genes: SOTONE4_00648

9. ATP:2-amino-4-hydroxy-6-hydroxymethyl-7,8-dihydropteridine 6'-pyrophosphotransferase (MNXR55638_i), EC 2.7.6.3
   H(+) + 2-Amino-4-hydroxy-6-hydroxymethyl-7,8-dihydropteridine diphosphate + AMP ⇌ ATP + 2-amino-6-(hydroxymethyl)-7,8-dihydropteridin-4-ol  (intracellular)
   Genes: SOTONE4_00648 or MetaCyc_GJU4_646_MONOMER

10. 2-amino-4-hydroxy-6-(D-erythro-1,2,3-trihydroxypropyl)-7,8-dihydropteridine glycolaldehyde-lyase (MNXR1567_i), EC 4.1.2.25
   7,8-dihydroneopterin ⇌ glycolaldehyde + 2-amino-6-(hydroxymethyl)-7,8-dihydropteridin-4-ol  (intracellular)
   Genes: SOTONE4_00649 or MetaCyc_GJU4_647_MONOMER

11. R04638 (MNXR1717_i), EC 3.6.1.-, 3.6.1.n4
   H2O + 7,8-dihydroneopterin 3'-triphosphate(4-) ⇌ H(+) + diphosphate(3-) + 7,8-dihydroneopterin 3'-phosphate(2-)  (intracellular)

12. R04621 (MNXR1716_i), EC 3.6.1.-
   phosphate + 7,8-dihydroneopterin ⇌ 7,8-dihydroneopterin 3'-phosphate(2-) + H2O  (intracellular)

13. 5,6,7,8-tetrahydrofolate:NADP+ oxidoreductase (MNXR14707_i), EC 1.5.1.3
   2 H(+) + 2 NADPH + folate ⇌ 2 NADP(+) + (6S)-5,6,7,8-tetrahydrofolate  (intracellular)
   Genes: SOTONE4_00647

Genes: SOTONE4_00647, MetaCyc_GJU4_645_MONOMER, SOTONE4_00648, MetaCyc_GJU4_646_MONOMER, SOTONE4_00649, MetaCyc_GJU4_647_MONOMER